One subsystem of output_orthofinder_from_UTI89 (PaulineGHG/aucomana), a genome-scale metabolic model of an organism or community that the file does not name: 6 reactions and 9 genes.

reaction | equation | compartment | EC | gene rule | PMID
enolase | 2-phospho-D-glycerate <-> H2O + phosphoenolpyruvate | cytosol | - | SF2794 | -
pyruvate kinase I | H+ + phosphoenolpyruvate + ADP -> pyruvate + ATP | cytosol | - | (SF1864) or (SF1705) | -
glyceraldehyde-3-phosphate dehydrogenase A | D-glyceraldehyde 3-phosphate + phosphate + NAD+ <-> H+ + 3-phospho-D-glyceroyl phosphate + NADH | cytosol | - | (SF1444) or (SF1795) | -
phosphoglycerate kinase | 3-phospho-D-glycerate + ATP <-> 3-phospho-D-glyceroyl phosphate + ADP | cytosol | - | SF2911 | -
glucose-6-phosphate dehydrogenase | D-glucopyranose 6-phosphate + NADP+ -> 6-phospho D-glucono-1,5-lactone + NADPH + H+ | cytosol | - | SF1862 | -
probable phosphoglycerate mutase 2 | 2-phospho-D-glycerate <-> 3-phospho-D-glycerate | cytosol | - | (SF0549) or (SF4427) | -

Genes: SF2794, SF1444, SF1795, SF1862, SF1864, SF1705, SF2911, SF0549, SF4427

Subsystem: Entner-Doudoroff pathway I